Lysine metabolism in Enterococcus faecalis Com 2
Subsystem of AGORA2 Enterococcus faecalis Com 2, a genome-scale metabolic model of Enterococcus faecalis Com 2, version 2.01. It holds 7 reactions and 6 genes.

1. 4-hydroxy-tetrahydrodipicolinate synthase
   L-Aspartate 4-semialdehyde + Pyruvate <=> 4-hydroxy-tetrahydrodipicolinate + H2O + H+  (cytosol)
   Genes: 1158633.3.1223.peg

2. 4-hydroxy-tetrahydrodipicolinate reductase
   4-hydroxy-tetrahydrodipicolinate + H+ + NADH <=> H2O + NAD+ + 2,3,4,5-Tetrahydrodipicolinate  (cytosol)
   Genes: 1158633.3.1509.peg

3. L,L-diaminopimelate aminotransferase (irreversible)
   L-glutamate + H2O + H+ + 2,3,4,5-Tetrahydrodipicolinate => LL-2,6-Diaminoheptanedioate + 2-Oxoglutarate  (cytosol)
   Genes: 1158633.3.1174.peg

4. diaminopimelate epimerase, EC 5.1.1.7
   LL-2,6-Diaminoheptanedioate <=> meso-2,6-Diaminoheptanedioate  (cytosol)
   Genes: UE5_RS05850

5. Acetyl-L,L-diaminopimelate aminotransferase, EC 2.6.1.-
   2-Oxoglutarate + N6-Acetyl-LL-2,6-diaminoheptanedioate <=> N Acetyl L 2 amino 6 oxopimelate + L-glutamate  (cytosol)
   Genes: 1158633.3.1175.peg

6. N-acetyl-L,L-diaminopimelate deacetylase irreversible
   H2O + N6-Acetyl-LL-2,6-diaminoheptanedioate => LL-2,6-Diaminoheptanedioate + Acetate  (cytosol)
   Genes: 1158633.3.449_17.peg

7. lysine decarboxylase, EC 4.1.1.18
   H+ + L-lysine => 1,5-Diaminopentane + CO2  (cytosol)

Genes: 1158633.3.1174.peg, 1158633.3.1509.peg, 1158633.3.1223.peg, 1158633.3.1175.peg, 1158633.3.449_17.peg, UE5_RS05850